De Novo Triacylglycerol Biosynthesis TG(18:2(9Z,12Z)/20:1(11Z)/20:5(5Z,8Z,11Z,14Z,17Z)) (SMP0066727, PW067737)

Organism: Mus musculus
Category: Metabolic

Summary:
A triglyceride (TG, triacylglycerol, TAG, or triacylglyceride) is an ester derived from glycerol and three fatty acids. Triglycerides are the main constituents of body fat in humans and other animals, as well as vegetable fat. They are also present in the blood to enable the bidirectional transference of adipose fat and blood glucose from the liver, and are a major component of human skin oils (Wikipedia). De novo biosynthesis of triglycerides is also known as the phosphatidic acid pathway, and it is mainly associated with the liver and adipose tissue. All membrane-localized enzymes are coloured dark green in the image. First, dihydroxyacetone phosphate (or glycerone phosphate) from glycolysis is used by the cytosolic enzyme glycerol-3-phosphate dehydrogenase [NAD(+)] to synthesize sn-glycerol 3-phosphate. Second, the mitochondrial outer membrane enzyme glycerol-3-phosphate acyltransferase esterifies an acyl-group to the sn-1 position of sn-glycerol 3-phosphate to form 1-acyl-sn-glycerol 3-phosphate (lysophosphatidic acid or LPA). The next three steps are localized to the endoplasmic reticulum membrane. The enzyme 1-acyl-sn-glycerol-3-phosphate acyltransferase converts LPA into phosphatidic acid (1,2-diacyl-sn-glycerol 3-phosphate) by esterifying an acyl-group to the sn-2 position of the glycerol backbone. Next, magnesium-dependent phosphatidate phosphatase catalyzes the conversion of phosphatidic acid into diacylglycerol. Last, the enzyme diacylglycerol O-acyltransferase synthesizes triacylglycerol from diacylglycerol and a fatty acyl-CoA.

Proteins:
Diacylglycerol O-acyltransferase 1 (Dgat1, Q9Z2A7); Glycerol-3-phosphate acyltransferase 1, mitochondrial (Gpam, Q61586); Phosphatidate phosphatase LPIN1 (Lpin1, Q91ZP3); 1-acyl-sn-glycerol-3-phosphate acyltransferase beta (Agpat2, Q8K3K7); Glycerol-3-phosphate dehydrogenase [NAD(+)], cytoplasmic (Gpd1, P13707)

Metabolites:
Coenzyme A; DG(18:2(9Z,12Z)/20:1(11Z)/0:0); Dihydroxyacetone phosphate; Eicosapentaenoyl-CoA; Glycerol 3-phosphate; Gondoyl-CoA; Hydrogen Ion; LPA(18:2(9Z,12Z)/0:0); Linoleoyl-CoA; NAD; NADH; PA(18:2(9Z,12Z)/20:1(11Z)); Phosphate; TG(18:2(9Z,12Z)/20:1(11Z)/20:5(5Z,8Z,11Z,14Z,17Z)); Water

Reactions:
1. NADH + Dihydroxyacetone phosphate + Hydrogen Ion => NAD + Glycerol 3-phosphate; catalyst: Glycerol-3-phosphate dehydrogenase [NAD(+)], cytoplasmic (Gpd1)
2. Linoleoyl-CoA + Glycerol 3-phosphate => Coenzyme A + LPA(18:2(9Z,12Z)/0:0); catalyst: Glycerol-3-phosphate acyltransferase 1, mitochondrial (Gpam)
3. Transport: LPA(18:2(9Z,12Z)/0:0) [Mitochondrial Outer Membrane] => LPA(18:2(9Z,12Z)/0:0) [Endoplasmic Reticulum Membrane]
4. Gondoyl-CoA + LPA(18:2(9Z,12Z)/0:0) => Coenzyme A + PA(18:2(9Z,12Z)/20:1(11Z)); catalyst: 1-acyl-sn-glycerol-3-phosphate acyltransferase beta (Agpat2)
5. Water + PA(18:2(9Z,12Z)/20:1(11Z)) => DG(18:2(9Z,12Z)/20:1(11Z)/0:0) + Phosphate; catalyst: Phosphatidate phosphatase LPIN1 (Lpin1)
6. Eicosapentaenoyl-CoA + DG(18:2(9Z,12Z)/20:1(11Z)/0:0) => Coenzyme A + TG(18:2(9Z,12Z)/20:1(11Z)/20:5(5Z,8Z,11Z,14Z,17Z)); catalyst: Diacylglycerol O-acyltransferase 1 (Dgat1)

Linked pathways:
Glycolysis via Dihydroxyacetone phosphate